# Cardiolipin Biosynthesis CL(16:1(9Z)/22:5(7Z,10Z,13Z,16Z,19Z)/20:3(11Z,14Z,17Z)/20:2(11Z,14Z)) (SMP0642712)

Organism: Rattus norvegicus
Category: Metabolite Pathway / Metabolic

## Description
Cardiolipin (CL) is an important component of the inner mitochondrial membrane where it constitutes about 20% of the total lipid composition. It is essential for the optimal function of numerous enzymes that are involved in mitochondrial energy metabolism (Wikipedia). Cardiolipin biosynthesis occurs mainly in the mitochondria, but there also exists an alternative synthesis route for CDP-diacylglycerol that takes place in the endoplasmic reticulum. This second route may supplement this pathway. All membrane-localized enzymes are coloured dark green in the image. First, dihydroxyacetone phosphate (or glycerone phosphate) from glycolysis is used by the cytosolic enzyme glycerol-3-phosphate dehydrogenase [NAD(+)] to synthesize sn-glycerol 3-phosphate. Second, the mitochondrial outer membrane enzyme glycerol-3-phosphate acyltransferase esterifies an acyl-group to the sn-1 position of sn-glycerol 3-phosphate to form 1-acyl-sn-glycerol 3-phosphate (lysophosphatidic acid or LPA). Third, the enzyme 1-acyl-sn-glycerol-3-phosphate acyltransferase converts LPA into phosphatidic acid (PA or 1,2-diacyl-sn-glycerol 3-phosphate) by esterifying an acyl-group to the sn-2 position of the glycerol backbone. PA is then transferred to the inner mitochondrial membrane to continue cardiolipin synthesis. Fourth, magnesium-dependent phosphatidate cytidylyltransferase catalyzes the conversion of PA into CDP-diacylglycerol. Fifth, CDP-diacylglycerol--glycerol-3-phosphate 3-phosphatidyltransferase synthesizes phosphatidylglycerophosphate (PGP). Sixth, phosphatidylglycerophosphatase and protein-tyrosine phosphatase dephosphorylates PGP to form phosphatidylglycerol (PG). Last, cardiolipin synthase catalyzes the synthesis of cardiolipin by transferring a phosphatidyl group from a second CDP-diacylglycerol to PG. It requires a divalent metal cation cofactor.

## References
PMID 15057822, PMID 22673903, PMID 15489334, PMID 15632090